One subsystem of Model Exported from COBRA Toolbox (emilpaulitz/PCM), a genome-scale metabolic model of an organism or community that the file does not name: 19 reactions and 9 genes.

- H2O, water + Fructose 1,6-bisphosphate + 4.18011 prot_G00670 → Orthophosphate + 2 H+, proton + D-Fructose 6-phosphate in the chloroplast. D-Fructose-1,6-bisphosphate 1-phosphohydrolase (EC 3.1.3.11), encoded by ATCol_0_3G48060.
- NADH + H+, proton + 3-Phospho-D-glyceroyl phosphate + 0.140667 prot_G00037 → Orthophosphate + Glyceraldehyde 3-phosphate + NAD+ in the chloroplast. D-glyceraldehyde-3-phosphate:NAD+ oxidoreductase (phosphorylating) (reversible) (EC 1.2.1.12, 1.2.1.59), encoded by ATCol_0_1G24610.
- Orthophosphate + Glyceraldehyde 3-phosphate + NAD+ + 0.0862292 prot_G00037 → NADH + H+, proton + 3-Phospho-D-glyceroyl phosphate in the chloroplast. D-glyceraldehyde-3-phosphate:NAD+ oxidoreductase (phosphorylating) (EC 1.2.1.12, 1.2.1.59), encoded by ATCol_0_1G24610.
- NADH + H+, proton + 3-Phospho-D-glyceroyl phosphate + 0.140475 prot_G00163 → Orthophosphate + Glyceraldehyde 3-phosphate + NAD+ in the chloroplast. D-glyceraldehyde-3-phosphate:NAD+ oxidoreductase (phosphorylating) (reversible) (EC 1.2.1.12, 1.2.1.59), encoded by ATCol_0_1G69980.
- Orthophosphate + Glyceraldehyde 3-phosphate + NAD+ + 0.0861111 prot_G00163 → NADH + H+, proton + 3-Phospho-D-glyceroyl phosphate in the chloroplast. D-glyceraldehyde-3-phosphate:NAD+ oxidoreductase (phosphorylating) (EC 1.2.1.12, 1.2.1.59), encoded by ATCol_0_1G69980.
- 4 H+, proton + glycerone phosphate + Glyceraldehyde 3-phosphate + 1.22417 prot_G00567 → Fructose 1,6-bisphosphate in the chloroplast. D-fructose-1,6-bisphosphate D-glyceraldehyde-3-phosphate-lyase (glycerone-phosphate-forming) (reversible) (EC 4.1.2.13), encoded by ATCol_0_2G15630.
- Fructose 1,6-bisphosphate + 0.151835 prot_G00567 → 4 H+, proton + glycerone phosphate + Glyceraldehyde 3-phosphate in the chloroplast. D-fructose-1,6-bisphosphate D-glyceraldehyde-3-phosphate-lyase (glycerone-phosphate-forming) (EC 4.1.2.13), encoded by ATCol_0_2G15630.
- 4 H+, proton + glycerone phosphate + Glyceraldehyde 3-phosphate + 1.24014 prot_G00574 → Fructose 1,6-bisphosphate in the chloroplast. D-fructose-1,6-bisphosphate D-glyceraldehyde-3-phosphate-lyase (glycerone-phosphate-forming) (reversible) (EC 4.1.2.13), encoded by ATCol_0_2G27150.
- Fructose 1,6-bisphosphate + 0.153816 prot_G00574 → 4 H+, proton + glycerone phosphate + Glyceraldehyde 3-phosphate in the chloroplast. D-fructose-1,6-bisphosphate D-glyceraldehyde-3-phosphate-lyase (glycerone-phosphate-forming) (EC 4.1.2.13), encoded by ATCol_0_2G27150.
- 4 H+, proton + glycerone phosphate + Glyceraldehyde 3-phosphate + 1.24274 prot_G01026 → Fructose 1,6-bisphosphate in the chloroplast. D-fructose-1,6-bisphosphate D-glyceraldehyde-3-phosphate-lyase (glycerone-phosphate-forming) (reversible) (EC 4.1.2.13), encoded by ATCol_0_4G49800.
- Fructose 1,6-bisphosphate + 0.154139 prot_G01026 → 4 H+, proton + glycerone phosphate + Glyceraldehyde 3-phosphate in the chloroplast. D-fructose-1,6-bisphosphate D-glyceraldehyde-3-phosphate-lyase (glycerone-phosphate-forming) (EC 4.1.2.13), encoded by ATCol_0_4G49800.
- Adenosine 5-diphosphate + 3-Phospho-D-glyceroyl phosphate + 0.00435667 prot_G00099 → Adenosine 5-triphosphate + 3-Phosphoglycerate in the chloroplast. ATP:3-phospho-D-glycerate 1-phosphotransferase (reversible) (EC 2.7.2.3), encoded by ATCol_0_1G50140.
- Adenosine 5-triphosphate + 3-Phosphoglycerate + 0.135432 prot_G00099 → Adenosine 5-diphosphate + 3-Phospho-D-glyceroyl phosphate in the chloroplast. ATP:3-phospho-D-glycerate 1-phosphotransferase (EC 2.7.2.3), encoded by ATCol_0_1G50140.
- Adenosine 5-diphosphate + 3-Phospho-D-glyceroyl phosphate + 0.00436922 prot_G00789 → Adenosine 5-triphosphate + 3-Phosphoglycerate in the chloroplast. ATP:3-phospho-D-glycerate 1-phosphotransferase (reversible) (EC 2.7.2.3), encoded by ATCol_0_3G21090.
- Adenosine 5-triphosphate + 3-Phosphoglycerate + 0.135823 prot_G00789 → Adenosine 5-diphosphate + 3-Phospho-D-glyceroyl phosphate in the chloroplast. ATP:3-phospho-D-glycerate 1-phosphotransferase (EC 2.7.2.3), encoded by ATCol_0_3G21090.
- UDP-Glucose + D-Fructose 6-phosphate + 0.448643 prot_standard → Uridine diphosphate + H+, proton + Sucrose 6'-phosphate in the chloroplast. UDP-glucose:D-fructose-6-phosphate 2-alpha-D-glucosyltransferase (EC 2.4.1.14), no gene assigned. Evidence and GPR from Uniprot or BRENDA
- H2O, water + Sucrose 6'-phosphate + 0.448643 prot_standard → Orthophosphate + 2 H+, proton + Sucrose in the chloroplast. sucrose-6F-phosphate phosphohydrolase (EC 3.1.3.24), no gene assigned. Evidence and GPR from Uniprot or BRENDA
- D-Fructose 6-phosphate + 0.0239154 prot_G00947 → alpha-D-Glucose 6-phosphate in the chloroplast. alpha-D-Glucose 6-phosphate ketol-isomerase (reversible) (EC 5.3.1.9), encoded by ATCol_0_4G35980.
- alpha-D-Glucose 6-phosphate + 0.00466817 prot_G00947 → D-Fructose 6-phosphate in the chloroplast. alpha-D-Glucose 6-phosphate ketol-isomerase (EC 5.3.1.9), encoded by ATCol_0_4G35980.

Genes: ATCol_0_3G48060, ATCol_0_1G24610, ATCol_0_1G69980, ATCol_0_2G15630, ATCol_0_2G27150, ATCol_0_4G49800, ATCol_0_1G50140, ATCol_0_3G21090, ATCol_0_4G35980

Subsystem: MetaCyc:sucrose biosynthesis I (from photosynthesis)